EMBL GEMs Atlantibacter hermannii NBRC 105704: genome-scale metabolic model of Atlantibacter hermannii NBRC 105704
Built automatically with CarveMe from the RefSeq genome (Machado et al. 2018, PMID 30192979).

The model has 2668 reactions, 1678 metabolites and 1381 genes. Metabolites by compartment: cytosol 917, periplasm 424, extracellular space 337.
The model file names no subsystems; reactions are grouped by the subsystem or pathway that their identifiers have in BiGG, VMH, KEGG or MetaCyc, so a group may be only a fragment of its pathway.

Subsystems (reactions, genes):
- Exchange and demand reactions: 335, 0
- Transport, Inner Membrane: 305, 237
- Transport, Outer Membrane Porin: 272, 15
- Glycerophospholipid metabolism: 219, 26
- Cofactor and Prosthetic Group Biosynthesis: 186, 184
- Alternate Carbon Metabolism: 143, 137
- Cell Envelope Biosynthesis: 139, 62
- Nucleotide Salvage Pathway: 135, 91
- Transport: 108, 167
- Inorganic Ion Transport and Metabolism: 72, 78
- Membrane Lipid Metabolism: 64, 35
- Transport, extracellular: 64, 49
- Lipopolysaccharide Biosynthesis / Recycling: 61, 50
- Oxidative Phosphorylation: 59, 79
- Transport, Outer Membrane: 43, 30
- Arginine and proline metabolism: 38, 39
- Murein Recycling: 34, 34
- Purine and Pyrimidine Biosynthesis: 25, 26
- Glycolysis / Gluconeogenesis: 24, 41
- Tyrosine, Tryptophan, and Phenylalanine Metabolism: 22, 26
- Valine, leucine, and isoleucine metabolism: 16, 19
- Reactions with no subsystem: 16, 17
- Nitrogen metabolism: 15, 17
- Histidine metabolism: 15, 14
- Threonine and Lysine Metabolism: 15, 20
- Methionine Metabolism: 14, 17
- Pyruvate metabolism: 13, 24
- Citric Acid Cycle: 13, 26
- Cysteine Metabolism: 13, 32
- Pentose phosphate pathway: 13, 14
- Glycine and Serine Metabolism: 12, 16
- Murein Biosynthesis: 12, 11
- Folate Metabolism: 10, 10
- Alanine and Aspartate Metabolism: 9, 15
- Anaplerotic Reactions: 7, 8
- 4 hydroxyphenylacetate catabolism: 6, 7
- Lysine metabolism: 6, 4
- Glutamate metabolism: 6, 7
- Methylglyoxal Metabolism: 5, 10
- Sulfur metabolism: 4, 3
- NAD Metabolism: 4, 3
- Aromatic Acid Breakdown: 3, 11
- Glycerolipid metabolism: 3, 6
- ATP-driven transport: 3, 13
- Starch and sucrose metabolism: 3, 3
- Fatty Acid Metabolism: 3, 4
- Fructose and mannose metabolism: 3, 4
- Putative Transporters: 3, 3
- Glycine, serine, alanine, and threonine metabolism: 3, 3
- Glyoxylate Metabolism: 3, 4
- Carbohydrates and related molecules: 3, 1
- Amino acids and related molecules: 2, 1
- Alternate Carbon and Nitrogen source, Amines and Polyamines Metabolism: 2, 1
- Butanoate metabolism: 2, 2
- Transport, ABC system: 2, 9
- Nucleotides: 2, 1
- Nucleotide Metabolism: 2, 2
- Pyrimidine metabolism: 2, 1
- Secondary transporters: 2, 3
- Phosphate and sulfur: 2, 2
- Glyoxylate and dicarboxylate metabolism: 2, 2
- Tyrosine metabolism: 2, 3
- Oxidoreduction of electron transfer metabolites: 2, 14
- Biomass and maintenance functions: 2, 3
- Amino Acid Metabolism: 2, 2
- Respiration: 2, 1
- Aromatic Compound degradation: 2, 1
- Benzoate degradation: 1, 1
- Urea cycle and metabolism of amino groups: 1, 1
- Fatty Acid Degradation: 1, 1
- Vitamins and Cofactor Biosynthesis: 1, 1
- Redox Metabolism: 1, 1
- ARG transport: 1, 1
- Other Amino Acid Metabolism: 1, 2
- UTP/CTP de novo Synthesis: 1, 0
- Methane metabolism: 1, 2
- Wood Ljungadhl Pathway: 1, 1
- Iron uptake and metabolism: 1, 3
- Membrane bioenergetics: 1, 1
- Photosynthesis: 1, 0
- Glycolysis: 1, 0
- Glutathione metabolism: 1, 2
- Energy Metabolism: 1, 2
- Central Metabolism: 1, 2
- Polyprenyl Metabolism: 1, 1
- Inositol phosphate metabolism: 1, 0
- 1 2 Propanediol Catabolism: 1, 1
- Respiratory chain: 1, 1
- Other: 1, 0
- Nitrite metabolism: 1, 1
- ORN transport: 1, 4
- Vitamin B6 metabolism: 1, 1
- Raffinose Metabolism: 1, 1
- Alternate Carbon source: 1, 1
- Pentose and glucuronate interconversions: 1, 1
- Glycogen and sucrose metabolism: 1, 1
- SUCC transport: 1, 1
- FUM transport: 1, 3
- Cofactor and Prosthetic Group Metabolism: 1, 4
- Thiamine metabolism: 1, 0
- Tryptophan metabolism: 1, 4

Biomass reaction Biomass reaction: 0.000215957 10-Formyltetrahydrofolate + 0.497466 L-Alanine + 0.000215957 S-Adenosyl-L-methionine + 0.286451 L-Arginine + 0.233442 L-Asparagine + 0.233442 L-Aspartate + 52.4155 ATP + 0.00504062 Calcium + 0.00504062 Chloride + 0.000557809 Coenzyme A + 9.68419e-05 Co2+ + 0.129292 CTP + 0.000686609 Cu2+ + 0.0886878 L-Cysteine + 0.0253397 DATP + 0.0261638 DCTP + 0.0261638 DGTP + 0.0253397 DTTP + 0.000215957 Flavin adenine dinucleotide oxidized + 0.00650293 Fe2+ + 0.00756142 Fe3+ + 0.254849 L-Glutamine + 0.254849 L-Glutamate + 0.59329 Glycine + 0.208303 GTP + 47.0666 H2O + 0.0917461 L-Histidine + 0.281354 L-Isoleucine + 0.189029 Potassium + 0.436303 L-Leucine + 0.332324 L-Lysine + 0.148832 L-Methionine + 0.00840103 Magnesium + 0.000215957 5,10-Methylenetetrahydrofolate + 0.000669178 Mn2+ + 9.68419e-05 Menaquinol 8 + 0.00177318 Nicotinamide adenine dinucleotide + 0.000432883 Nicotinamide adenine dinucleotide phosphate + 0.179414 L-Phenylalanine + 0.214074 L-Proline + 0.000215957 Pyridoxal 5'-phosphate + 0.000215957 Riboflavin + 0.208977 L-Serine + 0.004201 Sulfate + 0.000215957 5,6,7,8-Tetrahydrofolate + 0.000215957 Thiamine diphosphate + 0.245675 L-Threonine + 0.0550478 L-Tryptophan + 0.133541 L-Tyrosine + 0.0968419 Undecaprenyl-diphospho-N-acetylmuramoyl-(N-acetylglucosamine)-L-ala-D-glu-meso-2,6-diaminopimeloyl-D-ala-D-ala + 0.139553 UTP + 0.409798 L-Valine + 0.000330231 Zinc => 52.2462 ADP + 52.2462 H+ + 52.242 Phosphate + 0.749462 Diphosphate